visualisation_model (marco-corrao/metabolic_modelling): Threonine and Lysine Metabolism
Organism: Escherichia coli str. K-12 substr. MG1655
12 reactions and 17 genes.

- H2O + N-Succinyl-LL-2,6-diaminoheptanedioate => LL-2,6-Diaminoheptanedioate + Succinate in the cytosol. Succinyl-diaminopimelate desuccinylase (EC 3.5.1.18), encoded by dapE.
- LL-2,6-Diaminoheptanedioate <=> Meso-2,6-Diaminoheptanedioate in the cytosol. Diaminopimelate epimerase (EC 5.1.1.7), encoded by dapF.
- Meso-2,6-Diaminoheptanedioate + H+ => CO2 + L-Lysine in the cytosol. Diaminopimelate decarboxylase (EC 4.1.1.20), encoded by lysA.
- 2-Oxoglutarate + N-Succinyl-LL-2,6-diaminoheptanedioate <=> L-Glutamate + N-Succinyl-2-L-amino-6-oxoheptanedioate in the cytosol. Succinyldiaminopimelate transaminase (EC 2.6.1.17), encoded by argD or puuE or astC or gabT or serC.
- L-Aspartate 4-semialdehyde + Pyruvate => 2,3-Dihydrodipicolinate + 2 H2O + H+ in the cytosol. Dihydrodipicolinate synthase, encoded by dapA.
- 2,3-Dihydrodipicolinate + H+ + Nicotinamide adenine dinucleotide phosphate - reduced => Nicotinamide adenine dinucleotide phosphate + 2,3,4,5-Tetrahydrodipicolinate in the cytosol. Dihydrodipicolinate reductase (NADPH) (EC 1.3.1.26), encoded by dapB.
- H2O + Succinyl-CoA + 2,3,4,5-Tetrahydrodipicolinate => Coenzyme A + N-Succinyl-2-L-amino-6-oxoheptanedioate in the cytosol. Tetrahydrodipicolinate succinylase (EC 2.3.1.117), encoded by dapD.
- L-Aspartate + ATP <=> 4-Phospho-L-aspartate + ADP in the cytosol. Aspartate kinase (EC 2.7.2.4), encoded by thrA or metL or lysC.
- L-Aspartate 4-semialdehyde + Nicotinamide adenine dinucleotide phosphate + Phosphate <=> 4-Phospho-L-aspartate + H+ + Nicotinamide adenine dinucleotide phosphate - reduced in the cytosol. Aspartate-semialdehyde dehydrogenase (EC 1.2.1.11), encoded by asd.
- L-Aspartate 4-semialdehyde + H+ + Nicotinamide adenine dinucleotide phosphate - reduced => L-Homoserine + Nicotinamide adenine dinucleotide phosphate in the cytosol. Homoserine dehydrogenase (NADPH) (EC 1.1.1.3), encoded by metL or thrA.
- ATP + L-Homoserine => ADP + H+ + O-Phospho-L-homoserine in the cytosol. Homoserine kinase (EC 2.7.1.39), encoded by thrB.
- H2O + O-Phospho-L-homoserine => Phosphate + L-Threonine in the cytosol. Threonine synthase (EC 4.2.3.1), encoded by thrC.

Genes: dapE, dapF, dapB, thrB, argD, puuE, astC, gabT, serC, thrC, dapA, thrA, metL, lysC, asd, lysA, dapD